Pathway: Citrate cycle (TCA cycle) - Escherichia coli clone D i2
KEGG pathway eld00020
Organism: Escherichia coli clone D i2 (Prokaryotes > Bacteria > Enterobacteria > Escherichia)
Derived from the reference map by orthology, which does not show that the pathway is active here.
Class: Metabolism > Carbohydrate metabolism

The citrate cycle (TCA cycle, Krebs cycle) is an important aerobic pathway for the final steps of the oxidation of carbohydrates and fatty acids. The cycle starts with acetyl-CoA, the activated form of acetate, derived from glycolysis and pyruvate oxidation for carbohydrates and from beta oxidation of fatty acids. The two-carbon acetyl group in acetyl-CoA is transferred to the four-carbon compound of oxaloacetate to form the six-carbon compound of citrate. In a series of reactions two carbons in citrate are oxidized to CO2 and the reaction pathway supplies NADH for use in the oxidative phosphorylation and other metabolic processes. The pathway also supplies important precursor metabolites including 2-oxoglutarate. At the end of the cycle the remaining four-carbon part is transformed back to oxaloacetate. According to the genome sequence data, many organisms seem to lack genes for the full cycle, but contain genes for specific segments.

## Citrate cycle (TCA cycle, Krebs cycle) (module M00009, complete in this genome)
1. Acetyl-CoA + Oxaloacetate <=> Citrate. Citrate + CoA <=> Acetyl-CoA + H2O + Oxaloacetate (R00351, EC 2.3.3.1, 2.3.3.5). Catalysed by citrate synthase: gltA (i02_0767); 2-methylcitrate synthase: prpC (i02_0436).
2. Citrate <=> Isocitrate. Citrate <=> cis-Aconitate + H2O (R01325, EC 4.2.1.3). Catalysed by aconitate hydratase 2 / 2-methylisocitrate dehydratase: acnB (i02_0134); aconitate hydratase A / 2-methylisocitrate dehydratase: acnA (i02_1575). Then: Isocitrate <=> cis-Aconitate + H2O (R01900, EC 4.2.1.3). Catalysed by aconitate hydratase 2 / 2-methylisocitrate dehydratase: acnB; aconitate hydratase A / 2-methylisocitrate dehydratase: acnA. Alternatively: Citrate <=> Isocitrate (R01324, EC 4.2.1.3). Catalysed by aconitate hydratase 2 / 2-methylisocitrate dehydratase: acnB; aconitate hydratase A / 2-methylisocitrate dehydratase: acnA.
3. Isocitrate => 2-Oxoglutarate. Isocitrate + NADP+ <=> Oxalosuccinate + NADPH + H+ (R01899, EC 1.1.1.42). Catalysed by isocitrate dehydrogenase: icdA (i02_1359). Then: Oxalosuccinate <=> 2-Oxoglutarate + CO2 (R00268, EC 1.1.1.42). Catalysed by isocitrate dehydrogenase: icdA. Alternatively: Isocitrate + NADP+ <=> 2-Oxoglutarate + CO2 + NADPH + H+ (R00267, EC 1.1.1.42). Catalysed by isocitrate dehydrogenase: icdA.
4. 2-Oxoglutarate + Enzyme N6-(lipoyl)lysine => [Dihydrolipoyllysine-residue succinyltransferase] S-succinyldihydrolipoyllysine. 2-Oxoglutarate + Thiamin diphosphate <=> 3-Carboxy-1-hydroxypropyl-ThPP + CO2 (R00621, EC 1.2.4.2). Catalysed by 2-oxoglutarate dehydrogenase E1 component: sucA (i02_0773), sucA (i02_4617). Then: 3-Carboxy-1-hydroxypropyl-ThPP + Enzyme N6-(lipoyl)lysine <=> [Dihydrolipoyllysine-residue succinyltransferase] S-succinyldihydrolipoyllysine + Thiamin diphosphate (R03316, EC 1.2.4.2). Catalysed by 2-oxoglutarate dehydrogenase E1 component: sucA. Alternatively: 2-Oxoglutarate + Enzyme N6-(lipoyl)lysine <=> [Dihydrolipoyllysine-residue succinyltransferase] S-succinyldihydrolipoyllysine + CO2 (R01700, EC 1.2.4.2). Catalysed by 2-oxoglutarate dehydrogenase E1 component: sucA.
5. [Dihydrolipoyllysine-residue succinyltransferase] S-succinyldihydrolipoyllysine <=> Succinyl-CoA + Enzyme N6-(dihydrolipoyl)lysine. Succinyl-CoA + Enzyme N6-(dihydrolipoyl)lysine <=> CoA + [Dihydrolipoyllysine-residue succinyltransferase] S-succinyldihydrolipoyllysine (R02570, EC 2.3.1.61). Catalysed by 2-oxoglutarate dehydrogenase E2 component (dihydrolipoamide succinyltransferase): sucB (i02_0774), i02_4619.
6. Enzyme N6-(dihydrolipoyl)lysine <=> Enzyme N6-(lipoyl)lysine. Enzyme N6-(dihydrolipoyl)lysine + NAD+ <=> Enzyme N6-(lipoyl)lysine + NADH + H+ (R07618, EC 1.8.1.4). Catalysed by dihydrolipoyl dehydrogenase: lpdA (i02_0132), i02_4620.
7. Succinyl-CoA <=> Succinate. ATP + Succinate + CoA <=> ADP + Orthophosphate + Succinyl-CoA (R00405, EC 6.2.1.5). Catalysed by succinyl-CoA synthetase alpha subunit: sucD (i02_0776), i02_4622; succinyl-CoA synthetase beta subunit: sucC (i02_0775), i02_4621.
8. Succinate <=> Fumarate. Quinone + Succinate <=> Hydroquinone + Fumarate (R02164, EC 1.3.5.1). Catalysed by succinate dehydrogenase flavoprotein subunit: sdhA (i02_0771); succinate dehydrogenase iron-sulfur subunit: sdhB (i02_0772); succinate dehydrogenase cytochrome b subunit: sdhC (i02_0769); succinate dehydrogenase membrane anchor subunit: sdhD (i02_0770); succinate dehydrogenase flavoprotein subunit: frdA (i02_4750); succinate dehydrogenase iron-sulfur subunit: frdB (i02_4749); succinate dehydrogenase subunit C: frdC (i02_4748); succinate dehydrogenase subunit D: frdD (i02_4747).
9. Fumarate <=> (S)-Malate. (S)-Malate <=> Fumarate + H2O (R01082, EC 4.2.1.2). Catalysed by fumarate hydratase D: ydhZ (i02_1891); fumarate hydratase, class I: fumA (i02_1824), fumB (i02_4712); fumarate hydratase, class II: fumC (i02_1823); fumarate hydratase E: yggD (i02_3233).
10. (S)-Malate => Oxaloacetate. (S)-Malate + NAD+ <=> Oxaloacetate + NADH + H+ (R00342, EC 1.1.1.37). Catalysed by malate dehydrogenase: mdh (i02_3674). Alternatively: (S)-Malate + Quinone <=> Oxaloacetate + Hydroquinone (R00361, EC 1.1.5.4). Catalysed by malate dehydrogenase (quinone): yojH (i02_2551).

## Pyruvate oxidation, pyruvate => acetyl-CoA (module M00307, complete in this genome)
1. Pyruvate + Thiamin diphosphate => 2-(alpha-Hydroxyethyl)thiamine diphosphate. Pyruvate + Thiamin diphosphate <=> 2-(alpha-Hydroxyethyl)thiamine diphosphate + CO2 (R00014, EC 1.2.4.1). Catalysed by pyruvate dehydrogenase E1 component: aceE (i02_0130).
2. 2-(alpha-Hydroxyethyl)thiamine diphosphate + Enzyme N6-(lipoyl)lysine <=> [Dihydrolipoyllysine-residue acetyltransferase] S-acetyldihydrolipoyllysine + Thiamin diphosphate (R03270, EC 1.2.4.1). Catalysed by pyruvate dehydrogenase E1 component: aceE.
3. [Dihydrolipoyllysine-residue acetyltransferase] S-acetyldihydrolipoyllysine <=> Acetyl-CoA + Enzyme N6-(dihydrolipoyl)lysine. Acetyl-CoA + Enzyme N6-(dihydrolipoyl)lysine <=> CoA + [Dihydrolipoyllysine-residue acetyltransferase] S-acetyldihydrolipoyllysine (R02569, EC 2.3.1.12). Catalysed by pyruvate dehydrogenase E2 component (dihydrolipoyllysine-residue acetyltransferase): aceF (i02_0131).
- Alternative to steps 1-3: Pyruvate => Acetyl-CoA. Pyruvate + CoA + NAD+ <=> Acetyl-CoA + CO2 + NADH + H+ (R00209, EC 1.2.1.104). Catalysed by pyruvate dehydrogenase E1 component: aceE; dihydrolipoyl dehydrogenase: lpdA, i02_4620; pyruvate dehydrogenase E2 component (dihydrolipoyllysine-residue acetyltransferase): aceF. Alternatively: 2 Reduced ferredoxin + Acetyl-CoA + CO2 + 2 H+ <=> 2 Oxidized ferredoxin + Pyruvate + CoA (R01196, EC 1.2.7.1). Catalysed by pyruvate-ferredoxin/flavodoxin oxidoreductase: ydbK (i02_1648). Alternatively: Pyruvate + CoA + Oxidized flavodoxin <=> Acetyl-CoA + CO2 + Reduced flavodoxin (R10866, EC 1.2.8.1). Catalysed by pyruvate-ferredoxin/flavodoxin oxidoreductase: ydbK.
4. Enzyme N6-(dihydrolipoyl)lysine <=> Enzyme N6-(lipoyl)lysine. Reaction R07618 (lpdA, i02_4620), as in step 6 of module M00009.

## Further reactions
- Oxaloacetate => Phosphoenolpyruvate. ATP + Oxaloacetate <=> ADP + Phosphoenolpyruvate + CO2 (R00341, EC 4.1.1.49). Catalysed by phosphoenolpyruvate carboxykinase (ATP): pckA (i02_3847).

## Modules complete in this genome
- Citrate cycle, first carbon oxidation, oxaloacetate => 2-oxoglutarate (M00010)
- Citrate cycle, second carbon oxidation, 2-oxoglutarate => oxaloacetate (M00011)
- Gluconeogenesis, oxaloacetate => fructose-6P (M00003)
- Citrate cycle (TCA cycle, Krebs cycle) (M00009)
- Pyruvate oxidation, pyruvate => acetyl-CoA (M00307)
- Methylcitrate cycle (M00982)
